Pathway: Purine metabolism - Wolbachia endosymbiont of Drosophila santomea
KEGG pathway wer00230
Organism: Wolbachia endosymbiont of Drosophila santomea (Prokaryotes > Bacteria > Alphaproteobacteria > Wolbachia)
Derived from the reference map by orthology, which does not show that the pathway is active here.
Only part of this genome's gene assignments is listed here.
Class: Metabolism > Nucleotide metabolism

## De novo purine biosynthesis, PRPP + glutamine => IMP (module M00048, complete in this genome)
1) 5-Phospho-alpha-D-ribose 1-diphosphate + L-Glutamine => 5-Phosphoribosylamine. 5-Phosphoribosylamine + Diphosphate + L-Glutamate <=> L-Glutamine + 5-Phospho-alpha-D-ribose 1-diphosphate + H2O (R01072, EC 2.4.2.14). Catalysed by amidophosphoribosyltransferase: purF (wSan_07970).
2) 5-Phosphoribosylamine => 5'-Phosphoribosylglycinamide. ATP + 5-Phosphoribosylamine + Glycine <=> ADP + Orthophosphate + 5'-Phosphoribosylglycinamide (R04144, EC 6.3.4.13). Catalysed by phosphoribosylamine---glycine ligase: purD (wSan_00250).
3) 5'-Phosphoribosylglycinamide => 5'-Phosphoribosyl-N-formylglycinamide. 10-Formyltetrahydrofolate + 5'-Phosphoribosylglycinamide <=> Tetrahydrofolate + 5'-Phosphoribosyl-N-formylglycinamide (R04325, EC 2.1.2.2). Catalysed by phosphoribosylglycinamide formyltransferase 1: wSan_05030.
4) 5'-Phosphoribosyl-N-formylglycinamide => 2-(Formamido)-N1-(5'-phosphoribosyl)acetamidine. ATP + 5'-Phosphoribosyl-N-formylglycinamide + L-Glutamine + H2O <=> ADP + Orthophosphate + 2-(Formamido)-N1-(5'-phosphoribosyl)acetamidine + L-Glutamate (R04463, EC 6.3.5.3). Catalysed by phosphoribosylformylglycinamidine synthase subunit PurQ / glutaminase: wSan_07180; phosphoribosylformylglycinamidine synthase subunit PurSL: purL (wSan_06500).
5) 2-(Formamido)-N1-(5'-phosphoribosyl)acetamidine => Aminoimidazole ribotide. ATP + 2-(Formamido)-N1-(5'-phosphoribosyl)acetamidine <=> ADP + Orthophosphate + Aminoimidazole ribotide (R04208, EC 6.3.3.1). Catalysed by phosphoribosylformylglycinamidine cyclo-ligase: purM (wSan_07230).
6) Aminoimidazole ribotide => 5-Carboxyamino-1-(5-phospho-D-ribosyl)imidazole. ATP + Aminoimidazole ribotide + HCO3- <=> ADP + Orthophosphate + 5-Carboxyamino-1-(5-phospho-D-ribosyl)imidazole (R07404, EC 6.3.4.18). Catalysed by 5-(carboxyamino)imidazole ribonucleotide synthase: purK (wSan_08240).
7) 5-Carboxyamino-1-(5-phospho-D-ribosyl)imidazole <=> 1-(5-Phospho-D-ribosyl)-5-amino-4-imidazolecarboxylate (R07405, EC 5.4.99.18). Catalysed by 5-(carboxyamino)imidazole ribonucleotide mutase: purE (wSan_12260).
8) 1-(5-Phospho-D-ribosyl)-5-amino-4-imidazolecarboxylate <=> 1-(5'-Phosphoribosyl)-5-amino-4-(N-succinocarboxamide)-imidazole. ATP + 1-(5-Phospho-D-ribosyl)-5-amino-4-imidazolecarboxylate + L-Aspartate <=> ADP + Orthophosphate + 1-(5'-Phosphoribosyl)-5-amino-4-(N-succinocarboxamide)-imidazole (R04591, EC 6.3.2.6). Catalysed by phosphoribosylaminoimidazole-succinocarboxamide synthase: purC (wSan_07220).
9) 1-(5'-Phosphoribosyl)-5-amino-4-(N-succinocarboxamide)-imidazole <=> 1-(5'-Phosphoribosyl)-5-amino-4-imidazolecarboxamide. 1-(5'-Phosphoribosyl)-5-amino-4-(N-succinocarboxamide)-imidazole <=> Fumarate + 1-(5'-Phosphoribosyl)-5-amino-4-imidazolecarboxamide (R04559, EC 4.3.2.2). Catalysed by adenylosuccinate lyase: purB (wSan_05230).
10) 1-(5'-Phosphoribosyl)-5-amino-4-imidazolecarboxamide => 1-(5'-Phosphoribosyl)-5-formamido-4-imidazolecarboxamide. 10-Formyltetrahydrofolate + 1-(5'-Phosphoribosyl)-5-amino-4-imidazolecarboxamide <=> Tetrahydrofolate + 1-(5'-Phosphoribosyl)-5-formamido-4-imidazolecarboxamide (R04560, EC 2.1.2.3). Catalysed by phosphoribosylaminoimidazolecarboxamide formyltransferase / IMP cyclohydrolase: purH (wSan_05910).
11) 1-(5'-Phosphoribosyl)-5-formamido-4-imidazolecarboxamide <=> IMP. IMP + H2O <=> 1-(5'-Phosphoribosyl)-5-formamido-4-imidazolecarboxamide (R01127, EC 3.5.4.10). Catalysed by phosphoribosylaminoimidazolecarboxamide formyltransferase / IMP cyclohydrolase: purH.

## Guanine ribonucleotide biosynthesis, IMP => GDP,GTP (module M00050, complete in this genome)
1) IMP => Xanthosine 5'-phosphate. IMP + NAD+ + H2O <=> Xanthosine 5'-phosphate + NADH + H+ (R01130, EC 1.1.1.205). Catalysed by IMP dehydrogenase: guaB (wSan_00750).
2) Xanthosine 5'-phosphate => GMP. ATP + Xanthosine 5'-phosphate + Ammonia <=> AMP + Diphosphate + GMP (R01230, EC 6.3.5.2). Catalysed by GMP synthase (glutamine-hydrolysing): guaA (wSan_01630). Alternatively: ATP + Xanthosine 5'-phosphate + L-Glutamine + H2O <=> AMP + Diphosphate + GMP + L-Glutamate (R01231, EC 6.3.5.2). Catalysed by GMP synthase (glutamine-hydrolysing): guaA.
3) GMP <=> GDP. ATP + GMP <=> ADP + GDP (R00332, EC 2.7.4.8). Catalysed by guanylate kinase: gmk (wSan_03380).
4) GDP <=> GTP. ATP + GDP <=> ADP + GTP (R00330, EC 2.7.4.6). Catalysed by nucleoside-diphosphate kinase: ndk (wSan_08690).

## Adenine ribonucleotide biosynthesis, IMP => ADP,ATP (module M00049, complete in this genome)
1) IMP => N6-(1,2-Dicarboxyethyl)-AMP. GTP + IMP + L-Aspartate <=> GDP + Orthophosphate + N6-(1,2-Dicarboxyethyl)-AMP (R01135, EC 6.3.4.4). Catalysed by adenylosuccinate synthase: purA (wSan_02580).
2) N6-(1,2-Dicarboxyethyl)-AMP => AMP. N6-(1,2-Dicarboxyethyl)-AMP <=> Fumarate + AMP (R01083, EC 4.3.2.2). Catalysed by adenylosuccinate lyase: purB.
3) AMP <=> ADP. ATP + AMP <=> 2 ADP (R00127, EC 2.7.4.3). Catalysed by adenylate kinase: adk (wSan_04090).
4) ADP <=> ATP. ATP + NDP <=> ADP + Nucleoside triphosphate (R00331, EC 2.7.4.6). Catalysed by nucleoside-diphosphate kinase: ndk.

## Deoxyribonucleotide biosynthesis, ADP/GDP/CDP/UDP => dATP/dGTP/dCTP/dUTP (module M00053, complete in this genome)
1) ADP => dADP. dADP + Thioredoxin disulfide + H2O <=> Thioredoxin + ADP (R02017, EC 1.17.4.1). Catalysed by ribonucleoside-diphosphate reductase alpha chain: nrdA (wSan_01640); ribonucleoside-diphosphate reductase beta chain: nrdB (wSan_02050).
2) dADP <=> dATP. ATP + dADP <=> ADP + dATP (R01137, EC 2.7.4.6). Catalysed by nucleoside-diphosphate kinase: ndk.
3) New starting compound: GDP => dGDP. dGDP + Thioredoxin disulfide + H2O <=> GDP + Thioredoxin (R02019, EC 1.17.4.1). Catalysed by ribonucleoside-diphosphate reductase alpha chain: nrdA; ribonucleoside-diphosphate reductase beta chain: nrdB.
4) dGDP <=> dGTP. ATP + dGDP <=> ADP + dGTP (R01857, EC 2.7.4.6). Catalysed by nucleoside-diphosphate kinase: ndk.
5) New starting compound: CDP => dCDP. dCDP + Thioredoxin disulfide + H2O <=> Thioredoxin + CDP (R02024, EC 1.17.4.1). Catalysed by ribonucleoside-diphosphate reductase alpha chain: nrdA; ribonucleoside-diphosphate reductase beta chain: nrdB.
6) dCDP => dCTP. ATP + dCDP <=> ADP + dCTP (R02326, EC 2.7.4.6). Catalysed by nucleoside-diphosphate kinase: ndk.
7) New starting compound: UDP => dUDP. dUDP + Thioredoxin disulfide + H2O <=> Thioredoxin + UDP (R02018, EC 1.17.4.1). Catalysed by ribonucleoside-diphosphate reductase alpha chain: nrdA; ribonucleoside-diphosphate reductase beta chain: nrdB.
8) dUDP => dUTP. ATP + dUDP <=> ADP + dUTP (R02331, EC 2.7.4.6). Catalysed by nucleoside-diphosphate kinase: ndk.

## Further reactions
  IMP => Inosine. IMP + H2O <=> Inosine + Orthophosphate (R01126, EC 3.1.3.5). Catalysed by 5'/3'-nucleotidase: surE (wSan_07700).
  AMP => Adenosine. AMP + H2O <=> Adenosine + Orthophosphate (R00183, EC 3.1.3.5). Catalysed by 5'/3'-nucleotidase: surE.
  GMP => Guanosine. GMP + H2O <=> Guanosine + Orthophosphate (R01227, EC 3.1.3.5). Catalysed by 5'/3'-nucleotidase: surE.
  D-Ribose 5-phosphate => 5-Phospho-alpha-D-ribose 1-diphosphate. ATP + D-Ribose 5-phosphate <=> AMP + 5-Phospho-alpha-D-ribose 1-diphosphate (R01049, EC 2.7.6.1). Catalysed by ribose-phosphate pyrophosphokinase: prsA (wSan_00550).
  dAMP <=> dADP. ATP + dAMP <=> ADP + dADP (R01547, EC 2.7.4.3). Catalysed by adenylate kinase: adk.
  dAMP <=> Deoxyadenosine. dAMP + H2O <=> Deoxyadenosine + Orthophosphate (R02088, EC 3.1.3.5). Catalysed by 5'/3'-nucleotidase: surE.
  Xanthosine 5'-phosphate => Xanthosine. Xanthosine 5'-phosphate + H2O <=> Xanthosine + Orthophosphate (R02719, EC 3.1.3.5). Catalysed by 5'/3'-nucleotidase: surE.
  dGMP <=> Deoxyguanosine. dGMP + H2O <=> Deoxyguanosine + Orthophosphate (R01968, EC 3.1.3.5). Catalysed by 5'/3'-nucleotidase: surE.
  dGMP <=> dGDP. ATP + dGMP <=> ADP + dGDP (R02090, EC 2.7.4.8). Catalysed by guanylate kinase: gmk.
  N6-Succino-2-amino-2'-deoxyadenylate => dZMP. N6-Succino-2-amino-2'-deoxyadenylate <=> dZMP + Fumarate (R12851, EC 4.3.2.2). Catalysed by adenylosuccinate lyase: purB.
  dZMP => dZDP. dZMP + ATP <=> dZDP + ADP (R12852, EC 2.7.4.8). Catalysed by guanylate kinase: gmk.
  dZDP => dZTP. dZDP + ATP <=> dZTP + ADP (R12853, EC 2.7.4.6). Catalysed by nucleoside-diphosphate kinase: ndk.
  dGTP => Deoxyguanosine. dGTP + H2O <=> Deoxyguanosine + Triphosphate (R01856, EC 3.1.5.1). Catalysed by dGTPase: wSan_04530.
  IDP <=> ITP. ATP + IDP <=> ADP + ITP (R00722, EC 2.7.4.6). Catalysed by nucleoside-diphosphate kinase: ndk.
  dIDP <=> dITP. ATP + dIDP <=> ADP + dITP (R03530, EC 2.7.4.6). Catalysed by nucleoside-diphosphate kinase: ndk.
  3'-AMP => Adenosine. 3'-AMP + H2O <=> Adenosine + Orthophosphate (R01562, EC 3.1.3.6). Catalysed by 5'/3'-nucleotidase: surE.
  Guanosine 3'-phosphate => Guanosine. Guanosine 3'-phosphate + H2O <=> Guanosine + Orthophosphate (R02148, EC 3.1.3.6). Catalysed by 5'/3'-nucleotidase: surE.

## Modules complete in this genome
  De novo purine biosynthesis, PRPP + glutamine => IMP (M00048)
  Adenine ribonucleotide biosynthesis, IMP => ADP,ATP (M00049)
  Guanine ribonucleotide biosynthesis, IMP => GDP,GTP (M00050)
  Deoxyribonucleotide biosynthesis, ADP/GDP/CDP/UDP => dATP/dGTP/dCTP/dUTP (M00053)
  PRPP biosynthesis, ribose-5P => PRPP (M00005)
